Reactions with no subsystem in an organism or community that the file does not name (part 24 of 112)
Subsystem of modelKMX_HSA (edkerk/pcSecYeastSpecies), a genome-scale metabolic model of an organism or community that the file does not name. It holds 17131 reactions and 738 genes.

- 635 ATP + 635 H2O + KLMA 20826 subunit → 635 H+ + 635 ADP + 635 phosphate + 33 L-glycine + 50 L-serine + 22 L-glutamate + 13 L-glutamine + 18 L-aspartate + 31 L-alanine + 23 L-asparagine + 15 L-arginine + 26 L-threonine + 9 L-cysteine + 17 L-tryptophan + 19 L-methionine + 47 L-leucine + 35 L-valine + 36 L-isoleucine + 27 L-lysine + 14 L-proline + 8 L-histidine + 25 L-phenylalanine + 22 L-tyrosine in the cytoplasm. r_KLMA_20826_subunit_degradation, no gene assigned.
- KLMA_20826_OG_M1_M9_misf → KLMA_20826_OG_M1_M9_misf2 in the endoplasmic reticulum. KLMA 20826 OG M1 M9 cycle accumulation, no gene assigned.
- 4 GDP-alpha-D-mannose[Golgi] + KLMA 20826 OG M1 M8[Golgi] → 4 GDP[Golgi] + KLMA 20826 OG M1 M8 GNG G1[Golgi] in the Golgi. KLMA 20826 OG M1 M8 GLNG Golgi N linked glycosylation I sec Och1p complex, no gene assigned.
- 4 GDP-alpha-D-mannose[Golgi] + KLMA 20826 OG M1 M8 GNG G1[Golgi] → 4 GDP[Golgi] + KLMA 20826 OG M1 M8 GNG G2[Golgi] in the Golgi. KLMA 20826 OG M1 M8 GLNG Golgi N linked glycosylation II sec MPOLI complex, no gene assigned.
- 31.2 GDP-alpha-D-mannose[Golgi] + KLMA 20826 OG M1 M8 GNG G2[Golgi] → 31.2 GDP[Golgi] + KLMA 20826 OG M1 M8 GNG G3[Golgi] in the Golgi. KLMA 20826 OG M1 M8 GLNG Golgi N linked glycosylation III sec MPoLII complex, no gene assigned.
- 4 GDP-alpha-D-mannose[Golgi] + KLMA 20826 OG M1 M8 GNG G3[Golgi] → 4 GDP[Golgi] + KLMA 20826 OG M1 M8 GNG G4[Golgi] in the Golgi. KLMA 20826 OG M1 M8 GLNG Golgi N linked glycosylation II sec Mnn1p Mnn2p Mnn5p complex, no gene assigned.
- 3 GDP-alpha-D-mannose[Golgi] + KLMA 20826 OG M1 M8 GNG G4[Golgi] → 3 GDP[Golgi] + KLMA 20826 OG M1 M8 GNG G4 GOG G1[Golgi] in the Golgi. KLMA 20826 OG M1 M8 GNG G4 GLOG Golgi O linked manosylation I sec Kre2p ktr1p ktr3p complex, no gene assigned.
- 2 GDP-alpha-D-mannose[Golgi] + KLMA 20826 OG M1 M8 GNG G4 GOG G1[Golgi] → 2 GDP[Golgi] + KLMA 20826 OG M1 M8 GNG G4 GOG G2[Golgi] in the Golgi. KLMA 20826 OG M1 M8 GNG G4 GLOG Golgi O linked manosylation II sec Mnn1p complex, no gene assigned.
- KLMA 20826 OG M1 M8 GNG G4 GOG G2[Golgi] → KLMA 20826 OG M1 M8 GNG G4 GOG G2 mature[Golgi] in the Golgi. KLMA_20826_OG_M1_M8_GNG_G4_GOG_G2 Mature, no gene assigned.
- PDI-ox + KLMA_20829_Kar2ATPcplx → PDI + KLMA_20829_DSB in the endoplasmic reticulum. KLMA_20829_DSB_PDI_II_PDI1_ERV2_Ero1p_complex Formation of folding complex with Kar2ATP and disulfide bond formation, no gene assigned.
- KLMA_20829_DSB_M9_misf_G3 → KLMA_20829_DSB_M9_misf_G4 in the endoplasmic reticulum. KLMA 20829 DSB M9 GPImisfoldII, no gene assigned.
- KLMA_20829_DSB_M9_misf_G4 → KLMA_20829_DSB_M9_misf_G5 in the endoplasmic reticulum. KLMA_20829_DSB_M9_Survaliancecplx formation of misfoled protein_Yos9p_Hrd3p_Hrd1p_Usa1p_Der1p, no gene assigned.
- KLMA 20829 misfolding → KLMA 20829 subunit in the cytoplasm. KLMA_20829_degradation_misfolding_c, no gene assigned.
- 591 ATP + 591 H2O + KLMA 20829 subunit → 591 H+ + 591 ADP + 591 phosphate + 25 L-glycine + 45 L-serine + 34 L-glutamate + 18 L-glutamine + 26 L-aspartate + 21 L-alanine + 36 L-asparagine + 16 L-arginine + 27 L-threonine + 8 L-cysteine + 6 L-tryptophan + 3 L-methionine + 54 L-leucine + 14 L-valine + 18 L-isoleucine + 22 L-lysine + 17 L-proline + 12 L-histidine + 25 L-phenylalanine + 29 L-tyrosine in the cytoplasm. r_KLMA_20829_subunit_degradation, no gene assigned.
- 9 GDP-alpha-D-mannose[Golgi] + KLMA 20829 DSB M8[Golgi] → 9 GDP[Golgi] + KLMA 20829 DSB M8 GNG G1[Golgi] in the Golgi. KLMA 20829 DSB M8 GLNG Golgi N linked glycosylation I sec Och1p complex, no gene assigned.
- 9 GDP-alpha-D-mannose[Golgi] + KLMA 20829 DSB M8 GNG G1[Golgi] → 9 GDP[Golgi] + KLMA 20829 DSB M8 GNG G2[Golgi] in the Golgi. KLMA 20829 DSB M8 GLNG Golgi N linked glycosylation II sec MPOLI complex, no gene assigned.
- 70.2 GDP-alpha-D-mannose[Golgi] + KLMA 20829 DSB M8 GNG G2[Golgi] → 70.2 GDP[Golgi] + KLMA 20829 DSB M8 GNG G3[Golgi] in the Golgi. KLMA 20829 DSB M8 GLNG Golgi N linked glycosylation III sec MPoLII complex, no gene assigned.
- 9 GDP-alpha-D-mannose[Golgi] + KLMA 20829 DSB M8 GNG G3[Golgi] → 9 GDP[Golgi] + KLMA 20829 DSB M8 GNG G4[Golgi] in the Golgi. KLMA 20829 DSB M8 GLNG Golgi N linked glycosylation II sec Mnn1p Mnn2p Mnn5p complex, no gene assigned.
- KLMA 20829 DSB M8 GNG G4[Golgi] → KLMA 20829 DSB M8 GNG G4 mature[Golgi] in the Golgi. KLMA_20829_DSB_M8_GNG_G4 Mature, no gene assigned.
- KLMA_20830_misf → KLMA_20830_misf_G1 in the endoplasmic reticulum. KLMA_20830_ERAD2B, no gene assigned.
- KLMA_20830_misf_G1 → KLMA_20830_misf_G2 in the endoplasmic reticulum. KLMA_20830_ER no real function3, no gene assigned.
- KLMA_20830_misf_G2 → KLMA_20830_misf_G3 in the endoplasmic reticulum. KLMA_20830_ER no real function4, no gene assigned.
- KLMA_20830_misf_G3 → KLMA_20830_misf_G4 in the endoplasmic reticulum. KLMA 20830 GPImisfoldII, no gene assigned.
- KLMA_20830_misf_G4 → KLMA_20830_misf_G5 in the endoplasmic reticulum. KLMA_20830_Survaliancecplx formation of misfoled protein_Yos9p_Hrd3p_Hrd1p_Usa1p_Der1p, no gene assigned.
- KLMA 20830 misf G6 → KLMA 20830 misfolding in the cytoplasm. KLMA 20830 ERAD sec Dsk2p Rad23p Uba1p complex, no gene assigned.
- KLMA 20830 misfolding → KLMA 20830 subunit in the cytoplasm. KLMA_20830_degradation_misfolding_c, no gene assigned.
- 754 ATP + 754 H2O + KLMA 20830 subunit → 754 H+ + 754 ADP + 754 phosphate + 42 L-glycine + 53 L-serine + 25 L-glutamate + 14 L-glutamine + 18 L-aspartate + 46 L-alanine + 28 L-asparagine + 24 L-arginine + 27 L-threonine + 11 L-cysteine + 7 L-tryptophan + 21 L-methionine + 44 L-leucine + 42 L-valine + 41 L-isoleucine + 31 L-lysine + 24 L-proline + 10 L-histidine + 43 L-phenylalanine + 30 L-tyrosine in the cytoplasm. r_KLMA_20830_subunit_degradation, no gene assigned.
- KLMA_20830_misf → KLMA_20830_misf2 in the endoplasmic reticulum. KLMA_20830_cycle_accumulation, no gene assigned.
- KLMA_20830[Golgi] → KLMA 20830 mature[Golgi] in the Golgi. KLMA_20830 Mature, no gene assigned.
- KLMA_20833_M9_misf → KLMA_20833_M9_misf_G1 in the endoplasmic reticulum. KLMA 20833 M9 ERAD2B, no gene assigned.
- KLMA_20833_M9_misf_G3 → KLMA_20833_M9_misf_G4 in the endoplasmic reticulum. KLMA 20833 M9 GPImisfoldII, no gene assigned.
- KLMA_20833_M9_misf_G4 → KLMA_20833_M9_misf_G5 in the endoplasmic reticulum. KLMA_20833_M9_Survaliancecplx formation of misfoled protein_Yos9p_Hrd3p_Hrd1p_Usa1p_Der1p, no gene assigned.
- KLMA 20833 misfolding → KLMA 20833 subunit in the cytoplasm. KLMA_20833_degradation_misfolding_c, no gene assigned.
- 668 ATP + 668 H2O + KLMA 20833 subunit → 668 H+ + 668 ADP + 668 phosphate + 31 L-glycine + 61 L-serine + 20 L-glutamate + 9 L-glutamine + 13 L-aspartate + 42 L-alanine + 16 L-asparagine + 20 L-arginine + 32 L-threonine + 10 L-cysteine + 11 L-tryptophan + 17 L-methionine + 57 L-leucine + 44 L-valine + 37 L-isoleucine + 19 L-lysine + 18 L-proline + 9 L-histidine + 31 L-phenylalanine + 18 L-tyrosine in the cytoplasm. r_KLMA_20833_subunit_degradation, no gene assigned.
- KLMA_20833_M9_misf → KLMA_20833_M9_misf2 in the endoplasmic reticulum. KLMA 20833 M9 cycle accumulation, no gene assigned.
- 2 GDP-alpha-D-mannose[Golgi] + KLMA 20833 M8[Golgi] → 2 GDP[Golgi] + KLMA 20833 M8 GNG G1[Golgi] in the Golgi. KLMA 20833 M8 GLNG Golgi N linked glycosylation I sec Och1p complex, no gene assigned.
- 2 GDP-alpha-D-mannose[Golgi] + KLMA 20833 M8 GNG G1[Golgi] → 2 GDP[Golgi] + KLMA 20833 M8 GNG G2[Golgi] in the Golgi. KLMA 20833 M8 GLNG Golgi N linked glycosylation II sec MPOLI complex, no gene assigned.
- 15.6 GDP-alpha-D-mannose[Golgi] + KLMA 20833 M8 GNG G2[Golgi] → 15.6 GDP[Golgi] + KLMA 20833 M8 GNG G3[Golgi] in the Golgi. KLMA 20833 M8 GLNG Golgi N linked glycosylation III sec MPoLII complex, no gene assigned.
- 2 GDP-alpha-D-mannose[Golgi] + KLMA 20833 M8 GNG G3[Golgi] → 2 GDP[Golgi] + KLMA 20833 M8 GNG G4[Golgi] in the Golgi. KLMA 20833 M8 GLNG Golgi N linked glycosylation II sec Mnn1p Mnn2p Mnn5p complex, no gene assigned.
- KLMA 20833 M8 GNG G4[Golgi] → KLMA 20833 M8 GNG G4 mature[Golgi] in the Golgi. KLMA_20833_M8_GNG_G4 Mature, no gene assigned.
- KLMA_30001_M9_misf → KLMA_30001_M9_misf_G1 in the endoplasmic reticulum. KLMA 30001 M9 ERAD2B, no gene assigned.
- KLMA_30001_M9_misf_G3 → KLMA_30001_M9_misf_G4 in the endoplasmic reticulum. KLMA 30001 M9 GPImisfoldII, no gene assigned.
- KLMA_30001_M9_misf_G4 → KLMA_30001_M9_misf_G5 in the endoplasmic reticulum. KLMA_30001_M9_Survaliancecplx formation of misfoled protein_Yos9p_Hrd3p_Hrd1p_Usa1p_Der1p, no gene assigned.
- KLMA 30001 misfolding → KLMA 30001 subunit in the cytoplasm. KLMA_30001_degradation_misfolding_c, no gene assigned.
- 709 ATP + 709 H2O + KLMA 30001 subunit → 709 H+ + 709 ADP + 709 phosphate + 48 L-glycine + 44 L-serine + 20 L-glutamate + 16 L-glutamine + 13 L-aspartate + 54 L-alanine + 18 L-asparagine + 13 L-arginine + 25 L-threonine + 10 L-cysteine + 4 L-tryptophan + 21 L-methionine + 57 L-leucine + 55 L-valine + 41 L-isoleucine + 27 L-lysine + 15 L-proline + 7 L-histidine + 38 L-phenylalanine + 21 L-tyrosine in the cytoplasm. r_KLMA_30001_subunit_degradation, no gene assigned.
- KLMA_30001_M9_misf → KLMA_30001_M9_misf2 in the endoplasmic reticulum. KLMA 30001 M9 cycle accumulation, no gene assigned.
- 3 GDP-alpha-D-mannose[Golgi] + KLMA 30001 M8[Golgi] → 3 GDP[Golgi] + KLMA 30001 M8 GNG G1[Golgi] in the Golgi. KLMA 30001 M8 GLNG Golgi N linked glycosylation I sec Och1p complex, no gene assigned.
- 3 GDP-alpha-D-mannose[Golgi] + KLMA 30001 M8 GNG G1[Golgi] → 3 GDP[Golgi] + KLMA 30001 M8 GNG G2[Golgi] in the Golgi. KLMA 30001 M8 GLNG Golgi N linked glycosylation II sec MPOLI complex, no gene assigned.
- 23.4 GDP-alpha-D-mannose[Golgi] + KLMA 30001 M8 GNG G2[Golgi] → 23.4 GDP[Golgi] + KLMA 30001 M8 GNG G3[Golgi] in the Golgi. KLMA 30001 M8 GLNG Golgi N linked glycosylation III sec MPoLII complex, no gene assigned.
- 3 GDP-alpha-D-mannose[Golgi] + KLMA 30001 M8 GNG G3[Golgi] → 3 GDP[Golgi] + KLMA 30001 M8 GNG G4[Golgi] in the Golgi. KLMA 30001 M8 GLNG Golgi N linked glycosylation II sec Mnn1p Mnn2p Mnn5p complex, no gene assigned.
- KLMA 30001 M8 GNG G4[Golgi] → KLMA 30001 M8 GNG G4 mature[Golgi] in the Golgi. KLMA_30001_M8_GNG_G4 Mature, no gene assigned.
- KLMA_30010_misf → KLMA_30010_misf_G1 in the endoplasmic reticulum. KLMA_30010_ERAD2B, no gene assigned.
- KLMA_30010_misf_G1 → KLMA_30010_misf_G2 in the endoplasmic reticulum. KLMA_30010_ER no real function3, no gene assigned.
- KLMA_30010_misf_G2 → KLMA_30010_misf_G3 in the endoplasmic reticulum. KLMA_30010_ER no real function4, no gene assigned.
- KLMA_30010_misf_G3 → KLMA_30010_misf_G4 in the endoplasmic reticulum. KLMA 30010 GPImisfoldII, no gene assigned.
- KLMA_30010_misf_G4 → KLMA_30010_misf_G5 in the endoplasmic reticulum. KLMA_30010_Survaliancecplx formation of misfoled protein_Yos9p_Hrd3p_Hrd1p_Usa1p_Der1p, no gene assigned.
- KLMA 30010 misf G6 → KLMA 30010 misfolding in the cytoplasm. KLMA 30010 ERAD sec Dsk2p Rad23p Uba1p complex, no gene assigned.
- KLMA 30010 misfolding → KLMA 30010 subunit in the cytoplasm. KLMA_30010_degradation_misfolding_c, no gene assigned.
- 763 ATP + 763 H2O + KLMA 30010 subunit → 763 H+ + 763 ADP + 763 phosphate + 43 L-glycine + 49 L-serine + 31 L-glutamate + 16 L-glutamine + 20 L-aspartate + 49 L-alanine + 28 L-asparagine + 22 L-arginine + 30 L-threonine + 9 L-cysteine + 8 L-tryptophan + 19 L-methionine + 58 L-leucine + 43 L-valine + 37 L-isoleucine + 32 L-lysine + 19 L-proline + 9 L-histidine + 39 L-phenylalanine + 27 L-tyrosine in the cytoplasm. r_KLMA_30010_subunit_degradation, no gene assigned.
- KLMA_30010_misf → KLMA_30010_misf2 in the endoplasmic reticulum. KLMA_30010_cycle_accumulation, no gene assigned.
- KLMA_30010[Golgi] → KLMA 30010 mature[Golgi] in the Golgi. KLMA_30010 Mature, no gene assigned.
- KLMA 30013 peptide → KLMA 30013 folding in the mitochondrion. KLMA_30013 folding into m, no gene assigned.
- KLMA 30013 folding → KLMA 30013 misfolding in the mitochondrion. KLMA_30013 Misfolding, no gene assigned.
- KLMA 30013 misfolding → KLMA 30013 subunit in the mitochondrion. KLMA_30013 Misfolding, no gene assigned.
- KLMA_30017_misf → KLMA_30017_misf_G1 in the endoplasmic reticulum. KLMA_30017_ERAD2B, no gene assigned.
- KLMA_30017_misf_G1 → KLMA_30017_misf_G2 in the endoplasmic reticulum. KLMA_30017_ER no real function3, no gene assigned.
- KLMA_30017_misf_G2 → KLMA_30017_misf_G3 in the endoplasmic reticulum. KLMA_30017_ER no real function4, no gene assigned.
- KLMA_30017_misf_G3 → KLMA_30017_misf_G4 in the endoplasmic reticulum. KLMA 30017 GPImisfoldII, no gene assigned.
- KLMA_30017_misf_G4 → KLMA_30017_misf_G5 in the endoplasmic reticulum. KLMA_30017_Survaliancecplx formation of misfoled protein_Yos9p_Hrd3p_Hrd1p_Usa1p_Der1p, no gene assigned.
- KLMA 30017 misf G6 → KLMA 30017 misfolding in the cytoplasm. KLMA 30017 ERAD sec Dsk2p Rad23p Uba1p complex, no gene assigned.
- KLMA 30017 misfolding → KLMA 30017 subunit in the cytoplasm. KLMA_30017_degradation_misfolding_c, no gene assigned.
- 739 ATP + 739 H2O + KLMA 30017 subunit → 739 H+ + 739 ADP + 739 phosphate + 41 L-glycine + 48 L-serine + 22 L-glutamate + 12 L-glutamine + 16 L-aspartate + 45 L-alanine + 23 L-asparagine + 22 L-arginine + 34 L-threonine + 12 L-cysteine + 11 L-tryptophan + 16 L-methionine + 43 L-leucine + 45 L-valine + 61 L-isoleucine + 20 L-lysine + 24 L-proline + 10 L-histidine + 41 L-phenylalanine + 24 L-tyrosine in the cytoplasm. r_KLMA_30017_subunit_degradation, no gene assigned.
- KLMA_30017_misf → KLMA_30017_misf2 in the endoplasmic reticulum. KLMA_30017_cycle_accumulation, no gene assigned.
- KLMA_30017[Golgi] → KLMA 30017 mature[Golgi] in the Golgi. KLMA_30017 Mature, no gene assigned.
- KLMA_30019_M9_misf → KLMA_30019_M9_misf_G1 in the endoplasmic reticulum. KLMA 30019 M9 ERAD2B, no gene assigned.
- KLMA_30019_M9_misf_G3 → KLMA_30019_M9_misf_G4 in the endoplasmic reticulum. KLMA 30019 M9 GPImisfoldII, no gene assigned.
- KLMA_30019_M9_misf_G4 → KLMA_30019_M9_misf_G5 in the endoplasmic reticulum. KLMA_30019_M9_Survaliancecplx formation of misfoled protein_Yos9p_Hrd3p_Hrd1p_Usa1p_Der1p, no gene assigned.
- KLMA 30019 misfolding → KLMA 30019 subunit in the cytoplasm. KLMA_30019_degradation_misfolding_c, no gene assigned.
- 670 ATP + 670 H2O + KLMA 30019 subunit → 670 H+ + 670 ADP + 670 phosphate + 31 L-glycine + 44 L-serine + 41 L-glutamate + 12 L-glutamine + 36 L-aspartate + 22 L-alanine + 22 L-asparagine + 23 L-arginine + 31 L-threonine + L-cysteine + 9 L-tryptophan + 2 L-methionine + 38 L-leucine + 38 L-valine + 36 L-isoleucine + 43 L-lysine + 28 L-proline + 11 L-histidine + 31 L-phenylalanine + 18 L-tyrosine in the cytoplasm. r_KLMA_30019_subunit_degradation, no gene assigned.
- KLMA_30019_M9_misf → KLMA_30019_M9_misf2 in the endoplasmic reticulum. KLMA 30019 M9 cycle accumulation, no gene assigned.
- 2 GDP-alpha-D-mannose[Golgi] + KLMA 30019 M8[Golgi] → 2 GDP[Golgi] + KLMA 30019 M8 GNG G1[Golgi] in the Golgi. KLMA 30019 M8 GLNG Golgi N linked glycosylation I sec Och1p complex, no gene assigned.
- 2 GDP-alpha-D-mannose[Golgi] + KLMA 30019 M8 GNG G1[Golgi] → 2 GDP[Golgi] + KLMA 30019 M8 GNG G2[Golgi] in the Golgi. KLMA 30019 M8 GLNG Golgi N linked glycosylation II sec MPOLI complex, no gene assigned.
- 15.6 GDP-alpha-D-mannose[Golgi] + KLMA 30019 M8 GNG G2[Golgi] → 15.6 GDP[Golgi] + KLMA 30019 M8 GNG G3[Golgi] in the Golgi. KLMA 30019 M8 GLNG Golgi N linked glycosylation III sec MPoLII complex, no gene assigned.
- 2 GDP-alpha-D-mannose[Golgi] + KLMA 30019 M8 GNG G3[Golgi] → 2 GDP[Golgi] + KLMA 30019 M8 GNG G4[Golgi] in the Golgi. KLMA 30019 M8 GLNG Golgi N linked glycosylation II sec Mnn1p Mnn2p Mnn5p complex, no gene assigned.
- KLMA 30019 M8 GNG G4[Golgi] → KLMA 30019 M8 GNG G4 mature[Golgi] in the Golgi. KLMA_30019_M8_GNG_G4 Mature, no gene assigned.
- KLMA_30028_OG_M1_M9_misf → KLMA_30028_OG_M1_M9_misf_G1 in the endoplasmic reticulum. KLMA 30028 OG M1 M9 ERAD2B, no gene assigned.
- KLMA_30028_OG_M1_M9_misf_G3 → KLMA_30028_OG_M1_M9_misf_G4 in the endoplasmic reticulum. KLMA 30028 OG M1 M9 GPImisfoldII, no gene assigned.
- KLMA_30028_OG_M1_M9_misf_G4 → KLMA_30028_OG_M1_M9_misf_G5 in the endoplasmic reticulum. KLMA 30028 OG M1 M9 sec Cue1p Ubc6p Ubc7p Hrd1p Hrd3p Der1p complex, no gene assigned.
- KLMA_30028_OG_M1_M9_misf_G4 → KLMA_30028_OG_M1_M9_misf_G5 in the endoplasmic reticulum. KLMA 30028 OG M1 M9 ERADM2 sec Cue1p Ubc6p Ubc7p Doa10p complex, no gene assigned.
- KLMA 30028 misfolding → KLMA 30028 subunit in the cytoplasm. KLMA_30028_degradation_misfolding_c, no gene assigned.
- 782 ATP + 782 H2O + KLMA 30028 subunit → 782 H+ + 782 ADP + 782 phosphate + 33 L-glycine + 35 L-serine + 31 L-glutamate + 24 L-glutamine + 38 L-aspartate + 37 L-alanine + 44 L-asparagine + 30 L-arginine + 31 L-threonine + 5 L-cysteine + 8 L-tryptophan + 12 L-methionine + 54 L-leucine + 54 L-valine + 30 L-isoleucine + 38 L-lysine + 21 L-proline + 18 L-histidine + 32 L-phenylalanine + 28 L-tyrosine in the cytoplasm. r_KLMA_30028_subunit_degradation, no gene assigned.
- KLMA_30028_OG_M1_M9_misf → KLMA_30028_OG_M1_M9_misf2 in the endoplasmic reticulum. KLMA 30028 OG M1 M9 cycle accumulation, no gene assigned.
- 2 GDP-alpha-D-mannose[Golgi] + KLMA 30028 OG M1 M8[Golgi] → 2 GDP[Golgi] + KLMA 30028 OG M1 M8 GNG G1[Golgi] in the Golgi. KLMA 30028 OG M1 M8 GLNG Golgi N linked glycosylation I sec Och1p complex, no gene assigned.
- 2 GDP-alpha-D-mannose[Golgi] + KLMA 30028 OG M1 M8 GNG G1[Golgi] → 2 GDP[Golgi] + KLMA 30028 OG M1 M8 GNG G2[Golgi] in the Golgi. KLMA 30028 OG M1 M8 GLNG Golgi N linked glycosylation II sec MPOLI complex, no gene assigned.
- 15.6 GDP-alpha-D-mannose[Golgi] + KLMA 30028 OG M1 M8 GNG G2[Golgi] → 15.6 GDP[Golgi] + KLMA 30028 OG M1 M8 GNG G3[Golgi] in the Golgi. KLMA 30028 OG M1 M8 GLNG Golgi N linked glycosylation III sec MPoLII complex, no gene assigned.
- 2 GDP-alpha-D-mannose[Golgi] + KLMA 30028 OG M1 M8 GNG G3[Golgi] → 2 GDP[Golgi] + KLMA 30028 OG M1 M8 GNG G4[Golgi] in the Golgi. KLMA 30028 OG M1 M8 GLNG Golgi N linked glycosylation II sec Mnn1p Mnn2p Mnn5p complex, no gene assigned.
- 6 GDP-alpha-D-mannose[Golgi] + KLMA 30028 OG M1 M8 GNG G4[Golgi] → 6 GDP[Golgi] + KLMA 30028 OG M1 M8 GNG G4 GOG G1[Golgi] in the Golgi. KLMA 30028 OG M1 M8 GNG G4 GLOG Golgi O linked manosylation I sec Kre2p ktr1p ktr3p complex, no gene assigned.
- 4 GDP-alpha-D-mannose[Golgi] + KLMA 30028 OG M1 M8 GNG G4 GOG G1[Golgi] → 4 GDP[Golgi] + KLMA 30028 OG M1 M8 GNG G4 GOG G2[Golgi] in the Golgi. KLMA 30028 OG M1 M8 GNG G4 GLOG Golgi O linked manosylation II sec Mnn1p complex, no gene assigned.
- KLMA 30028 OG M1 M8 GNG G4 GOG G2[Golgi] → KLMA 30028 OG M1 M8 GNG G4 GOG G2 mature[Golgi] in the Golgi. KLMA_30028_OG_M1_M8_GNG_G4_GOG_G2 Mature, no gene assigned.
- KLMA_30028_mature → KLMA_30028_folding in the endoplasmic reticulum. KLMA_30028_OG_M1_M8_GNG_G4_GOG_G2_mature_GLER3_final demand, no gene assigned.
- KLMA_30031_OG_M1_M9_misf → KLMA_30031_OG_M1_M9_misf_G1 in the endoplasmic reticulum. KLMA 30031 OG M1 M9 ERAD2B, no gene assigned.
- KLMA_30031_OG_M1_M9_misf_G3 → KLMA_30031_OG_M1_M9_misf_G4 in the endoplasmic reticulum. KLMA 30031 OG M1 M9 GPImisfoldII, no gene assigned.
- KLMA_30031_OG_M1_M9_misf_G4 → KLMA_30031_OG_M1_M9_misf_G5 in the endoplasmic reticulum. KLMA_30031_OG_M1_M9_Survaliancecplx formation of misfoled protein_Yos9p_Hrd3p_Hrd1p_Usa1p_Der1p, no gene assigned.
- KLMA 30031 misfolding → KLMA 30031 subunit in the cytoplasm. KLMA_30031_degradation_misfolding_c, no gene assigned.
- 496 ATP + 496 H2O + KLMA 30031 subunit → 496 H+ + 496 ADP + 496 phosphate + 17 L-glycine + 21 L-serine + 26 L-glutamate + 17 L-glutamine + 26 L-aspartate + 26 L-alanine + 21 L-asparagine + 17 L-arginine + 24 L-threonine + 10 L-tryptophan + 7 L-methionine + 33 L-leucine + 25 L-valine + 21 L-isoleucine + 32 L-lysine + 20 L-proline + 8 L-histidine + 22 L-phenylalanine + 10 L-tyrosine in the cytoplasm. r_KLMA_30031_subunit_degradation, no gene assigned.
- KLMA_30031_OG_M1_M9_misf → KLMA_30031_OG_M1_M9_misf2 in the endoplasmic reticulum. KLMA 30031 OG M1 M9 cycle accumulation, no gene assigned.
- GDP-alpha-D-mannose[Golgi] + KLMA 30031 OG M1 M8[Golgi] → GDP[Golgi] + KLMA 30031 OG M1 M8 GNG G1[Golgi] in the Golgi. KLMA 30031 OG M1 M8 GLNG Golgi N linked glycosylation I sec Och1p complex, no gene assigned.
- GDP-alpha-D-mannose[Golgi] + KLMA 30031 OG M1 M8 GNG G1[Golgi] → GDP[Golgi] + KLMA 30031 OG M1 M8 GNG G2[Golgi] in the Golgi. KLMA 30031 OG M1 M8 GLNG Golgi N linked glycosylation II sec MPOLI complex, no gene assigned.
- 7.8 GDP-alpha-D-mannose[Golgi] + KLMA 30031 OG M1 M8 GNG G2[Golgi] → 7.8 GDP[Golgi] + KLMA 30031 OG M1 M8 GNG G3[Golgi] in the Golgi. KLMA 30031 OG M1 M8 GLNG Golgi N linked glycosylation III sec MPoLII complex, no gene assigned.
- GDP-alpha-D-mannose[Golgi] + KLMA 30031 OG M1 M8 GNG G3[Golgi] → GDP[Golgi] + KLMA 30031 OG M1 M8 GNG G4[Golgi] in the Golgi. KLMA 30031 OG M1 M8 GLNG Golgi N linked glycosylation II sec Mnn1p Mnn2p Mnn5p complex, no gene assigned.
- 6 GDP-alpha-D-mannose[Golgi] + KLMA 30031 OG M1 M8 GNG G4[Golgi] → 6 GDP[Golgi] + KLMA 30031 OG M1 M8 GNG G4 GOG G1[Golgi] in the Golgi. KLMA 30031 OG M1 M8 GNG G4 GLOG Golgi O linked manosylation I sec Kre2p ktr1p ktr3p complex, no gene assigned.
- 4 GDP-alpha-D-mannose[Golgi] + KLMA 30031 OG M1 M8 GNG G4 GOG G1[Golgi] → 4 GDP[Golgi] + KLMA 30031 OG M1 M8 GNG G4 GOG G2[Golgi] in the Golgi. KLMA 30031 OG M1 M8 GNG G4 GLOG Golgi O linked manosylation II sec Mnn1p complex, no gene assigned.
- KLMA 30031 OG M1 M8 GNG G4 GOG G2[Golgi] → KLMA 30031 OG M1 M8 GNG G4 GOG G2 mature[Golgi] in the Golgi. KLMA_30031_OG_M1_M8_GNG_G4_GOG_G2 Mature, no gene assigned.
- KLMA 30031 OG M1 M8 GNG G4 GOG G2 mature[Golgi] → KLMA 30031 folding[Golgi] in the Golgi. KLMA 30031 OG M1 M8 GNG G4 GOG G2 mature transportFromGolgiToOthercompartment, no gene assigned.
- KLMA_30034_M9_misf → KLMA_30034_M9_misf_G1 in the endoplasmic reticulum. KLMA 30034 M9 ERAD2B, no gene assigned.
- KLMA_30034_M9_misf_G3 → KLMA_30034_M9_misf_G4 in the endoplasmic reticulum. KLMA 30034 M9 GPImisfoldII, no gene assigned.
- KLMA_30034_M9_misf_G4 → KLMA_30034_M9_misf_G5 in the endoplasmic reticulum. KLMA_30034_M9_Survaliancecplx formation of misfoled protein_Yos9p_Hrd3p_Hrd1p_Usa1p_Der1p, no gene assigned.
- KLMA 30034 misfolding → KLMA 30034 subunit in the cytoplasm. KLMA_30034_degradation_misfolding_c, no gene assigned.
- 1657 ATP + 1657 H2O + KLMA 30034 subunit → 1657 H+ + 1657 ADP + 1657 phosphate + 71 L-glycine + 125 L-serine + 65 L-glutamate + 51 L-glutamine + 56 L-aspartate + 78 L-alanine + 56 L-asparagine + 66 L-arginine + 81 L-threonine + 20 L-cysteine + 16 L-tryptophan + 33 L-methionine + 157 L-leucine + 85 L-valine + 100 L-isoleucine + 66 L-lysine + 27 L-proline + 17 L-histidine + 61 L-phenylalanine + 45 L-tyrosine in the cytoplasm. r_KLMA_30034_subunit_degradation, no gene assigned.
- KLMA_30034_M9_misf → KLMA_30034_M9_misf2 in the endoplasmic reticulum. KLMA 30034 M9 cycle accumulation, no gene assigned.
- 8 GDP-alpha-D-mannose[Golgi] + KLMA 30034 M8[Golgi] → 8 GDP[Golgi] + KLMA 30034 M8 GNG G1[Golgi] in the Golgi. KLMA 30034 M8 GLNG Golgi N linked glycosylation I sec Och1p complex, no gene assigned.
- 8 GDP-alpha-D-mannose[Golgi] + KLMA 30034 M8 GNG G1[Golgi] → 8 GDP[Golgi] + KLMA 30034 M8 GNG G2[Golgi] in the Golgi. KLMA 30034 M8 GLNG Golgi N linked glycosylation II sec MPOLI complex, no gene assigned.
- 62.4 GDP-alpha-D-mannose[Golgi] + KLMA 30034 M8 GNG G2[Golgi] → 62.4 GDP[Golgi] + KLMA 30034 M8 GNG G3[Golgi] in the Golgi. KLMA 30034 M8 GLNG Golgi N linked glycosylation III sec MPoLII complex, no gene assigned.
- 8 GDP-alpha-D-mannose[Golgi] + KLMA 30034 M8 GNG G3[Golgi] → 8 GDP[Golgi] + KLMA 30034 M8 GNG G4[Golgi] in the Golgi. KLMA 30034 M8 GLNG Golgi N linked glycosylation II sec Mnn1p Mnn2p Mnn5p complex, no gene assigned.
- KLMA 30034 M8 GNG G4[Golgi] → KLMA 30034 M8 GNG G4 mature[Golgi] in the Golgi. KLMA_30034_M8_GNG_G4 Mature, no gene assigned.
- KLMA_30035_misf → KLMA_30035_misf_G1 in the endoplasmic reticulum. KLMA_30035_ERAD2B, no gene assigned.
- KLMA_30035_misf_G1 → KLMA_30035_misf_G2 in the endoplasmic reticulum. KLMA_30035_ER no real function3, no gene assigned.
- KLMA_30035_misf_G2 → KLMA_30035_misf_G3 in the endoplasmic reticulum. KLMA_30035_ER no real function4, no gene assigned.
- KLMA_30035_misf_G3 → KLMA_30035_misf_G4 in the endoplasmic reticulum. KLMA 30035 GPImisfoldII, no gene assigned.
- KLMA_30035_misf_G4 → KLMA_30035_misf_G5 in the endoplasmic reticulum. KLMA 30035 sec Cue1p Ubc6p Ubc7p Hrd1p Hrd3p Der1p complex, no gene assigned.
- KLMA_30035_misf_G4 → KLMA_30035_misf_G5 in the endoplasmic reticulum. KLMA_30035_ERADM2_sec_Cue1p_Ubc6p_Ubc7p_Doa10p_complex, no gene assigned.
- KLMA 30035 misf G6 → KLMA 30035 misfolding in the cytoplasm. KLMA 30035 ERAD sec Dsk2p Rad23p Uba1p complex, no gene assigned.
- KLMA 30035 misfolding → KLMA 30035 subunit in the cytoplasm. KLMA_30035_degradation_misfolding_c, no gene assigned.
- 254 ATP + 254 H2O + KLMA 30035 subunit → 254 H+ + 254 ADP + 254 phosphate + 16 L-glycine + 12 L-serine + 8 L-glutamate + 5 L-glutamine + 5 L-aspartate + 21 L-alanine + 7 L-asparagine + 7 L-arginine + 11 L-threonine + L-cysteine + L-tryptophan + 7 L-methionine + 25 L-leucine + 10 L-valine + 11 L-isoleucine + 10 L-lysine + 6 L-proline + 5 L-histidine + 14 L-phenylalanine + 15 L-tyrosine in the cytoplasm. r_KLMA_30035_subunit_degradation, no gene assigned.
- KLMA_30035_misf → KLMA_30035_misf2 in the endoplasmic reticulum. KLMA_30035_cycle_accumulation, no gene assigned.
- KLMA_30035[Golgi] → KLMA 30035 mature[Golgi] in the Golgi. KLMA_30035 Mature, no gene assigned.
- KLMA_30063_M9_misf → KLMA_30063_M9_misf_G1 in the endoplasmic reticulum. KLMA 30063 M9 ERAD2B, no gene assigned.
- KLMA_30063_M9_misf_G3 → KLMA_30063_M9_misf_G4 in the endoplasmic reticulum. KLMA 30063 M9 GPImisfoldII, no gene assigned.
- KLMA_30063_M9_misf_G4 → KLMA_30063_M9_misf_G5 in the endoplasmic reticulum. KLMA_30063_M9_Survaliancecplx formation of misfoled protein_Yos9p_Hrd3p_Hrd1p_Usa1p_Der1p, no gene assigned.
- KLMA 30063 misfolding → KLMA 30063 subunit in the cytoplasm. KLMA_30063_degradation_misfolding_c, no gene assigned.
- 504 ATP + 504 H2O + KLMA 30063 subunit → 504 H+ + 504 ADP + 504 phosphate + 12 L-glycine + 32 L-serine + 19 L-glutamate + 14 L-glutamine + 16 L-aspartate + 17 L-alanine + 13 L-asparagine + 17 L-arginine + 22 L-threonine + 4 L-cysteine + 10 L-tryptophan + 15 L-methionine + 54 L-leucine + 18 L-valine + 26 L-isoleucine + 22 L-lysine + 13 L-proline + 8 L-histidine + 32 L-phenylalanine + 25 L-tyrosine in the cytoplasm. r_KLMA_30063_subunit_degradation, no gene assigned.
- KLMA_30063_M9_misf → KLMA_30063_M9_misf2 in the endoplasmic reticulum. KLMA 30063 M9 cycle accumulation, no gene assigned.
- GDP-alpha-D-mannose[Golgi] + KLMA 30063 M8[Golgi] → GDP[Golgi] + KLMA 30063 M8 GNG G1[Golgi] in the Golgi. KLMA 30063 M8 GLNG Golgi N linked glycosylation I sec Och1p complex, no gene assigned.
- GDP-alpha-D-mannose[Golgi] + KLMA 30063 M8 GNG G1[Golgi] → GDP[Golgi] + KLMA 30063 M8 GNG G2[Golgi] in the Golgi. KLMA 30063 M8 GLNG Golgi N linked glycosylation II sec MPOLI complex, no gene assigned.
- 7.8 GDP-alpha-D-mannose[Golgi] + KLMA 30063 M8 GNG G2[Golgi] → 7.8 GDP[Golgi] + KLMA 30063 M8 GNG G3[Golgi] in the Golgi. KLMA 30063 M8 GLNG Golgi N linked glycosylation III sec MPoLII complex, no gene assigned.
- GDP-alpha-D-mannose[Golgi] + KLMA 30063 M8 GNG G3[Golgi] → GDP[Golgi] + KLMA 30063 M8 GNG G4[Golgi] in the Golgi. KLMA 30063 M8 GLNG Golgi N linked glycosylation II sec Mnn1p Mnn2p Mnn5p complex, no gene assigned.
- KLMA 30063 M8 GNG G4[Golgi] → KLMA 30063 M8 GNG G4 mature[Golgi] in the Golgi. KLMA_30063_M8_GNG_G4 Mature, no gene assigned.
- KLMA_30073_misf → KLMA_30073_misf_G1 in the endoplasmic reticulum. KLMA_30073_ERAD2B, no gene assigned.
- KLMA_30073_misf_G1 → KLMA_30073_misf_G2 in the endoplasmic reticulum. KLMA_30073_ER no real function3, no gene assigned.
- KLMA_30073_misf_G2 → KLMA_30073_misf_G3 in the endoplasmic reticulum. KLMA_30073_ER no real function4, no gene assigned.
- KLMA_30073_misf_G3 → KLMA_30073_misf_G4 in the endoplasmic reticulum. KLMA 30073 GPImisfoldII, no gene assigned.
- KLMA_30073_misf_G4 → KLMA_30073_misf_G5 in the endoplasmic reticulum. KLMA_30073_Survaliancecplx formation of misfoled protein_Yos9p_Hrd3p_Hrd1p_Usa1p_Der1p, no gene assigned.
- KLMA 30073 misf G6 → KLMA 30073 misfolding in the cytoplasm. KLMA 30073 ERAD sec Dsk2p Rad23p Uba1p complex, no gene assigned.
- KLMA 30073 misfolding → KLMA 30073 subunit in the cytoplasm. KLMA_30073_degradation_misfolding_c, no gene assigned.
- 752 ATP + 752 H2O + KLMA 30073 subunit → 752 H+ + 752 ADP + 752 phosphate + 56 L-glycine + 41 L-serine + 27 L-glutamate + 12 L-glutamine + 14 L-aspartate + 46 L-alanine + 37 L-asparagine + 11 L-arginine + 24 L-threonine + 7 L-cysteine + 12 L-tryptophan + 9 L-methionine + 50 L-leucine + 55 L-valine + 54 L-isoleucine + 31 L-lysine + 21 L-proline + 7 L-histidine + 40 L-phenylalanine + 26 L-tyrosine in the cytoplasm. r_KLMA_30073_subunit_degradation, no gene assigned.
- KLMA_30073_misf → KLMA_30073_misf2 in the endoplasmic reticulum. KLMA_30073_cycle_accumulation, no gene assigned.
- KLMA_30073[Golgi] → KLMA 30073 mature[Golgi] in the Golgi. KLMA_30073 Mature, no gene assigned.
- KLMA 30089 peptide → KLMA 30089 folding in the mitochondrion. KLMA_30089 folding into m, no gene assigned.
- KLMA 30089 folding → KLMA 30089 misfolding in the mitochondrion. KLMA_30089 Misfolding, no gene assigned.
- KLMA 30089 misfolding → KLMA 30089 subunit in the mitochondrion. KLMA_30089 Misfolding, no gene assigned.
- KLMA_30093_M9_misf → KLMA_30093_M9_misf_G1 in the endoplasmic reticulum. KLMA 30093 M9 ERAD2B, no gene assigned.
- KLMA_30093_M9_misf_G3 → KLMA_30093_M9_misf_G4 in the endoplasmic reticulum. KLMA 30093 M9 GPImisfoldII, no gene assigned.
- KLMA_30093_M9_misf_G4 → KLMA_30093_M9_misf_G5 in the endoplasmic reticulum. KLMA_30093_M9_Survaliancecplx formation of misfoled protein_Yos9p_Hrd3p_Hrd1p_Usa1p_Der1p, no gene assigned.
- KLMA 30093 misfolding → KLMA 30093 subunit in the cytoplasm. KLMA_30093_degradation_misfolding_c, no gene assigned.
- 387 ATP + 387 H2O + KLMA 30093 subunit → 387 H+ + 387 ADP + 387 phosphate + 32 L-glycine + 19 L-serine + 8 L-glutamate + 13 L-glutamine + 6 L-aspartate + 23 L-alanine + 19 L-asparagine + 12 L-arginine + 18 L-threonine + 4 L-cysteine + L-tryptophan + 7 L-methionine + 27 L-leucine + 26 L-valine + 24 L-isoleucine + 15 L-lysine + 9 L-proline + 6 L-histidine + 17 L-phenylalanine + 13 L-tyrosine in the cytoplasm. r_KLMA_30093_subunit_degradation, no gene assigned.
- KLMA_30093_M9_misf → KLMA_30093_M9_misf2 in the endoplasmic reticulum. KLMA 30093 M9 cycle accumulation, no gene assigned.
- 2 GDP-alpha-D-mannose[Golgi] + KLMA 30093 M8[Golgi] → 2 GDP[Golgi] + KLMA 30093 M8 GNG G1[Golgi] in the Golgi. KLMA 30093 M8 GLNG Golgi N linked glycosylation I sec Och1p complex, no gene assigned.
- 2 GDP-alpha-D-mannose[Golgi] + KLMA 30093 M8 GNG G1[Golgi] → 2 GDP[Golgi] + KLMA 30093 M8 GNG G2[Golgi] in the Golgi. KLMA 30093 M8 GLNG Golgi N linked glycosylation II sec MPOLI complex, no gene assigned.
- 15.6 GDP-alpha-D-mannose[Golgi] + KLMA 30093 M8 GNG G2[Golgi] → 15.6 GDP[Golgi] + KLMA 30093 M8 GNG G3[Golgi] in the Golgi. KLMA 30093 M8 GLNG Golgi N linked glycosylation III sec MPoLII complex, no gene assigned.
- 2 GDP-alpha-D-mannose[Golgi] + KLMA 30093 M8 GNG G3[Golgi] → 2 GDP[Golgi] + KLMA 30093 M8 GNG G4[Golgi] in the Golgi. KLMA 30093 M8 GLNG Golgi N linked glycosylation II sec Mnn1p Mnn2p Mnn5p complex, no gene assigned.
- KLMA 30093 M8 GNG G4[Golgi] → KLMA 30093 M8 GNG G4 mature[Golgi] in the Golgi. KLMA_30093_M8_GNG_G4 Mature, no gene assigned.
- KLMA 30105 peptide → KLMA 30105 folding in the mitochondrion. KLMA_30105 folding into m, no gene assigned.
- KLMA 30105 folding → KLMA 30105 misfolding in the mitochondrion. KLMA_30105 Misfolding, no gene assigned.
- KLMA 30105 misfolding → KLMA 30105 subunit in the mitochondrion. KLMA_30105 Misfolding, no gene assigned.
- KLMA_30107_GPI_G6_OG_M1_M9_misf → KLMA_30107_GPI_G6_OG_M1_M9_misf_G1 in the endoplasmic reticulum. KLMA 30107 GPI G6 OG M1 M9 ERAD2B, no gene assigned.
- KLMA_30107_GPI_G6_OG_M1_M9_misf_G4 → KLMA_30107_GPI_G6_OG_M1_M9_misf_G5 in the endoplasmic reticulum. KLMA 30107 GPI G6 OG M1 M9 sec Cue1p Ubc6p Ubc7p Hrd1p Hrd3p Der1p complex, no gene assigned.
- KLMA_30107_GPI_G6_OG_M1_M9_misf_G4 → KLMA_30107_GPI_G6_OG_M1_M9_misf_G5 in the endoplasmic reticulum. KLMA 30107 GPI G6 OG M1 M9 ERADM2 sec Cue1p Ubc6p Ubc7p Doa10p complex, no gene assigned.
- KLMA 30107 misfolding → KLMA 30107 subunit in the cytoplasm. KLMA_30107_degradation_misfolding_c, no gene assigned.
- 650 ATP + 650 H2O + KLMA 30107 subunit → 650 H+ + 650 ADP + 650 phosphate + 32 L-glycine + 36 L-serine + 35 L-glutamate + 13 L-glutamine + 24 L-aspartate + 33 L-alanine + 19 L-asparagine + 25 L-arginine + 29 L-threonine + 9 L-cysteine + 5 L-tryptophan + 8 L-methionine + 40 L-leucine + 27 L-valine + 46 L-isoleucine + 38 L-lysine + 24 L-proline + 10 L-histidine + 30 L-phenylalanine + 18 L-tyrosine in the cytoplasm. r_KLMA_30107_subunit_degradation, no gene assigned.
- KLMA_30107_GPI_G6_OG_M1_M9_misf → KLMA_30107_GPI_G6_OG_M1_M9_misf2 in the endoplasmic reticulum. KLMA 30107 GPI G6 OG M1 M9 cycle accumulation, no gene assigned.
- 2 GDP-alpha-D-mannose[Golgi] + KLMA 30107 GPI G6 OG M1 M8[Golgi] → 2 GDP[Golgi] + KLMA 30107 GPI G6 OG M1 M8 GNG G1[Golgi] in the Golgi. KLMA 30107 GPI G6 OG M1 M8 GLNG Golgi N linked glycosylation I sec Och1p complex, no gene assigned.
- 2 GDP-alpha-D-mannose[Golgi] + KLMA 30107 GPI G6 OG M1 M8 GNG G1[Golgi] → 2 GDP[Golgi] + KLMA 30107 GPI G6 OG M1 M8 GNG G2[Golgi] in the Golgi. KLMA 30107 GPI G6 OG M1 M8 GLNG Golgi N linked glycosylation II sec MPOLI complex, no gene assigned.
- 15.6 GDP-alpha-D-mannose[Golgi] + KLMA 30107 GPI G6 OG M1 M8 GNG G2[Golgi] → 15.6 GDP[Golgi] + KLMA 30107 GPI G6 OG M1 M8 GNG G3[Golgi] in the Golgi. KLMA 30107 GPI G6 OG M1 M8 GLNG Golgi N linked glycosylation III sec MPoLII complex, no gene assigned.
- 2 GDP-alpha-D-mannose[Golgi] + KLMA 30107 GPI G6 OG M1 M8 GNG G3[Golgi] → 2 GDP[Golgi] + KLMA 30107 GPI G6 OG M1 M8 GNG G4[Golgi] in the Golgi. KLMA 30107 GPI G6 OG M1 M8 GLNG Golgi N linked glycosylation II sec Mnn1p Mnn2p Mnn5p complex, no gene assigned.
- 9 GDP-alpha-D-mannose[Golgi] + KLMA 30107 GPI G6 OG M1 M8 GNG G4[Golgi] → 9 GDP[Golgi] + KLMA 30107 GPI G6 OG M1 M8 GNG G4 GOG G1[Golgi] in the Golgi. KLMA 30107 GPI G6 OG M1 M8 GNG G4 GLOG Golgi O linked manosylation I sec Kre2p ktr1p ktr3p complex, no gene assigned.
- 6 GDP-alpha-D-mannose[Golgi] + KLMA 30107 GPI G6 OG M1 M8 GNG G4 GOG G1[Golgi] → 6 GDP[Golgi] + KLMA 30107 GPI G6 OG M1 M8 GNG G4 GOG G2[Golgi] in the Golgi. KLMA 30107 GPI G6 OG M1 M8 GNG G4 GLOG Golgi O linked manosylation II sec Mnn1p complex, no gene assigned.
- KLMA 30107 GPI G6 OG M1 M8 GNG G4 GOG G2[Golgi] → KLMA 30107 GPI G6 OG M1 M8 GNG G4 GOG G2 mature[Golgi] in the Golgi. KLMA_30107_GPI_G6_OG_M1_M8_GNG_G4_GOG_G2 Mature, no gene assigned.
- KLMA_30107_mature → KLMA_30107_folding in the endoplasmic reticulum. KLMA_30107_GPI_G6_OG_M1_M8_GNG_G4_GOG_G2_mature_GLER3_final demand, no gene assigned.
- KLMA_30124_GPI_G6_misf → KLMA_30124_GPI_G6_misf_G1 in the endoplasmic reticulum. KLMA 30124 GPI G6 ERAD2B, no gene assigned.
- KLMA_30124_GPI_G6_misf_G1 → KLMA_30124_GPI_G6_misf_G2 in the endoplasmic reticulum. KLMA_30124_GPI_G6_ER no real function3, no gene assigned.
- KLMA_30124_GPI_G6_misf_G2 → KLMA_30124_GPI_G6_misf_G3 in the endoplasmic reticulum. KLMA_30124_GPI_G6_ER no real function4, no gene assigned.
- KLMA_30124_GPI_G6_misf_G4 → KLMA_30124_GPI_G6_misf_G5 in the endoplasmic reticulum. KLMA_30124_GPI_G6_Survaliancecplx formation of misfoled protein_Yos9p_Hrd3p_Hrd1p_Usa1p_Der1p, no gene assigned.
- KLMA 30124 GPI G6 misf G6 → KLMA 30124 misfolding in the cytoplasm. KLMA 30124 GPI G6 ERAD sec Dsk2p Rad23p Uba1p complex, no gene assigned.
- KLMA 30124 misfolding → KLMA 30124 subunit in the cytoplasm. KLMA_30124_degradation_misfolding_c, no gene assigned.
- 235 ATP + 235 H2O + KLMA 30124 subunit → 235 H+ + 235 ADP + 235 phosphate + 16 L-glycine + 13 L-serine + 6 L-glutamate + 5 L-glutamine + 2 L-aspartate + 12 L-alanine + 8 L-asparagine + 8 L-arginine + 14 L-threonine + L-cysteine + 3 L-tryptophan + 5 L-methionine + 25 L-leucine + 16 L-valine + 10 L-isoleucine + 9 L-lysine + 6 L-proline + 4 L-histidine + 10 L-phenylalanine + 9 L-tyrosine in the cytoplasm. r_KLMA_30124_subunit_degradation, no gene assigned.
- KLMA_30124_GPI_G6_misf → KLMA_30124_GPI_G6_misf2 in the endoplasmic reticulum. KLMA 30124 GPI G6 cycle accumulation, no gene assigned.
- KLMA 30124 GPI G6[Golgi] → KLMA 30124 GPI G6 mature[Golgi] in the Golgi. KLMA_30124_GPI_G6 Mature, no gene assigned.
- KLMA 30148 peptide → KLMA 30148 folding in the mitochondrion. KLMA_30148 folding into m, no gene assigned.
- KLMA 30148 folding → KLMA 30148 misfolding in the mitochondrion. KLMA_30148 Misfolding, no gene assigned.
- KLMA 30148 misfolding → KLMA 30148 subunit in the mitochondrion. KLMA_30148 Misfolding, no gene assigned.
- KLMA_30152_M9_misf → KLMA_30152_M9_misf_G1 in the endoplasmic reticulum. KLMA 30152 M9 ERAD2B, no gene assigned.
- KLMA_30152_M9_misf_G3 → KLMA_30152_M9_misf_G4 in the endoplasmic reticulum. KLMA 30152 M9 GPImisfoldII, no gene assigned.
- KLMA_30152_M9_misf_G4 → KLMA_30152_M9_misf_G5 in the endoplasmic reticulum. KLMA_30152_M9_Survaliancecplx formation of misfoled protein_Yos9p_Hrd3p_Hrd1p_Usa1p_Der1p, no gene assigned.
- KLMA 30152 misfolding → KLMA 30152 subunit in the cytoplasm. KLMA_30152_degradation_misfolding_c, no gene assigned.